Cardiolipin Biosynthesis CL(i-14:0/18:2(9Z,11Z)/20:0/a-21:0) (PW329844)

Organism: Mus musculus
Category: Metabolic
Propagated by homology from PW244023

Summary
Cardiolipin (CL) is an important component of the inner mitochondrial membrane where it constitutes about 20% of the total lipid composition. It is essential for the optimal function of numerous enzymes that are involved in mitochondrial energy metabolism (Wikipedia). Cardiolipin biosynthesis occurs mainly in the mitochondria, but there also exists an alternative synthesis route for CDP-diacylglycerol that takes place in the endoplasmic reticulum. This second route may supplement this pathway. All membrane-localized enzymes are coloured dark green in the image. First, dihydroxyacetone phosphate (or glycerone phosphate) from glycolysis is used by the cytosolic enzyme glycerol-3-phosphate dehydrogenase [NAD(+)] to synthesize sn-glycerol 3-phosphate. Second, the mitochondrial outer membrane enzyme glycerol-3-phosphate acyltransferase esterifies an acyl-group to the sn-1 position of sn-glycerol 3-phosphate to form 1-acyl-sn-glycerol 3-phosphate (lysophosphatidic acid or LPA). Third, the enzyme 1-acyl-sn-glycerol-3-phosphate acyltransferase converts LPA into phosphatidic acid (PA or 1,2-diacyl-sn-glycerol 3-phosphate) by esterifying an acyl-group to the sn-2 position of the glycerol backbone. PA is then transferred to the inner mitochondrial membrane to continue cardiolipin synthesis. Fourth, magnesium-dependent phosphatidate cytidylyltransferase catalyzes the conversion of PA into CDP-diacylglycerol. Fifth, CDP-diacylglycerol--glycerol-3-phosphate 3-phosphatidyltransferase synthesizes phosphatidylglycerophosphate (PGP). Sixth, phosphatidylglycerophosphatase and protein-tyrosine phosphatase dephosphorylates PGP to form phosphatidylglycerol (PG). Last, cardiolipin synthase catalyzes the synthesis of cardiolipin by transferring a phosphatidyl group from a second CDP-diacylglycerol to PG. It requires a divalent metal cation cofactor.

Reactions among these elements
1. Dihydroxyacetone phosphate + NADH => Glycerol 3-phosphate + NAD; catalyst: Glycerol-3-phosphate dehydrogenase [NAD(+)], cytoplasmic (Gpd1)
2. Isotetradecanoyl-CoA + Glycerol 3-phosphate => Coenzyme A + LysoPA(i-14:0/0:0); catalyst: Glycerol-3-phosphate acyltransferase

Proteins
Glycerol-3-phosphate dehydrogenase [NAD(+)], cytoplasmic (Gpd1, P13707); Glycerol-3-phosphate dehydrogenase [NAD(+)], cytoplasmic (Gpd1, Q5DTS5); 1-Acyl-sn-glycerol-3-phosphate acyltransferase epsilon (Agpat5, Q9D1E8); 1-acyl-sn-glycerol-3-phosphate acyltransferase epsilon (Agpat5, Q8CGN6); Phosphatidate cytidylyltransferase 2 (Cds2, Q99L43); Phosphatidate cytidylyltransferase 2 (Cds2, Q6NSU1); CDP-diacylglycerol--glycerol-3-phosphate 3-phosphatidyltransferase, mitochondrial (Pgs1, Q8BHF7); CDP-diacylglycerol--glycerol-3-phosphate 3-phosphatidyltransferase, mitochondrial (Pgs1, Q8R4R7); Phosphatidylglycerophosphatase and protein-tyrosine phosphatase 1 (Ptpmt1, Q66GT5); Phosphatidylglycerophosphatase and protein-tyrosine phosphatase 1 (Ptpmt1, Q9D622); Glycerol-3-phosphate acyltransferase; Cardiolipin synthase

Genes in the diagram
Gpam, Crls1

Metabolites
(9Z,11Z)-Octadecadienoyl-CoA; CDP-DG(i-14:0/18:2(9Z,11Z)); Coenzyme A; Cytidine monophosphate; Cytidine triphosphate; Dihydroxyacetone phosphate; Glycerol 3-phosphate; Hydrogen Ion; Isotetradecanoyl-CoA; LysoPA(i-14:0/0:0); NAD; NADH; PG(16:0/16:0); Phosphate; Pyrophosphate; Water